Streptomycin biosynthesis in Cellvibrio japonicus (strain Ueda107)
Subsystem of Path2Models BMID000000140293, a genome-scale metabolic model of Cellvibrio japonicus (strain Ueda107). It holds 8 reactions and 15 genes.
The model assigns no subsystems; reactions are grouped by the KEGG pathway of their KEGG reaction, so a group may be only a fragment of its pathway. Arrows are two-way because the pipeline did not curate directions.

1. ATP:D-glucose 6-phosphotransferase (MNXR2720_i), EC 2.7.1.1, 2.7.1.2
   H(+) + beta-D-glucose 6-phosphate(2-) + ADP ⇌ ATP + D-glucopyranose  (intracellular)
   Genes: CJA_1496

2. dTDP-6-deoxy-L-talose:NADP+ 4-oxidoreductase (MNXR19172_i), EC 1.1.1.133, 1.1.1.134
   H(+) + dTDP-4-dehydro-6-deoxy-L-mannose(2-) + NADPH ⇌ NADP(+) + dTDP-6-deoxy-beta-L-mannose  (intracellular)
   Genes: CJA_0748 or CJA_3437 or MetaCyc_GHIT_748_MONOMER or MetaCyc_GHIT_3426_MONOMER

3. dTDP-4-dehydro-6-deoxy-D-glucose 3,5-epimerase (MNXR20325_i), EC 5.1.3.13
   dTDP-4-dehydro-6-deoxy-L-mannose(2-) ⇌ dTDP-4-dehydro-6-deoxy-alpha-D-glucose  (intracellular)
   Genes: CJA_3438 or MetaCyc_GHIT_3427_MONOMER

4. dTDPglucose 4,6-hydro-lyase (MNXR5009_i), EC 4.2.1.46
   H2O + dTDP-4-dehydro-6-deoxy-alpha-D-glucose ⇌ dTDP-alpha-D-glucose  (intracellular)
   Genes: CJA_3435 or MetaCyc_GHIT_3424_MONOMER

5. dTTP:alpha-D-glucose-1-phosphate thymidylyltransferase (MNXR31449_i), EC 2.7.7.24, 2.7.7.33
   H(+) + diphosphate(3-) + dTDP-alpha-D-glucose ⇌ H(+) + dTTP(3-) + alpha-D-glucose 1-phosphate(2-)  (intracellular)
   Genes: CJA_3436 or MetaCyc_GHIT_3425_MONOMER

6. alpha-D-Glucose 1-phosphate 1,6-phosphomutase (MNXR53829_i), EC 5.4.2.2, 5.4.2.5
   beta-D-glucose 6-phosphate(2-) ⇌ alpha-D-glucose 1-phosphate(2-)  (intracellular)
   Genes: CJA_1887 or CJA_3524

7. 1D-myo-inositol-3-phosphate lyase (isomerizing) (MNXR60386_i), EC 5.5.1.4
   beta-D-glucose 6-phosphate(2-) ⇌ 1D-myo-inositol 3-phosphate(2-)  (intracellular)

8. 1D-myo-Inositol 3-phosphate phosphohydrolase (MNXR3546_i), EC 3.1.3.25
   H2O + 1D-myo-inositol 3-phosphate(2-) ⇌ myo-inositol + phosphate  (intracellular)
   Genes: CJA_1463 or MetaCyc_GHIT_1457_MONOMER